Citrate cycle (TCA cycle) in Bacteroides finegoldii DSM 17565
Subsystem of . (ModelSEED/MicrobiomeNotebooks), a genome-scale metabolic model of Bacteroides finegoldii DSM 17565. It holds 10 reactions and 13 genes.
The model file names no subsystems; reactions are grouped by the subsystem or pathway that their identifiers have in BiGG, VMH, KEGG or MetaCyc, so a group may be only a fragment of its pathway.

1. Pyruvate:carbon-dioxide ligase (ADP-forming), EC 6.4.1.1
   ATP + Pyruvate + H2CO3 <-> ADP + Phosphate + Oxaloacetate + H+  (cytosol)
   Genes: DLBDDB_04865

2. (S)-malate:NAD+ oxidoreductase, EC 1.1.1.299, 1.1.1.37
   NAD + L-Malate <-> NADH + Oxaloacetate + H+  (cytosol)
   Genes: DLBDDB_06415 or DLBDDB_06890

3. acetyl-CoA:oxaloacetate C-acetyltransferase (thioester-hydrolysing), EC 2.3.3.1, 2.3.3.16, 2.3.3.3
   H2O + Acetyl-CoA + Oxaloacetate -> CoA + H+ + Citrate  (cytosol)
   Genes: DLBDDB_20730

4. citrate hydro-lyase (cis-aconitate-forming), EC 4.2.1.3, 4.2.1.4
   Citrate <-> H2O + cis-Aconitate  (cytosol)
   Genes: DLBDDB_20740

5. isocitrate hydro-lyase (cis-aconitate-forming), EC 4.2.1.3
   Isocitrate <-> H2O + cis-Aconitate  (cytosol)
   Genes: DLBDDB_20740

6. (S)-malate hydro-lyase (fumarate-forming), EC 4.2.1.2
   L-Malate <-> H2O + Fumarate  (cytosol)
   Genes: DLBDDB_00360

7. Isocitrate:NADP+ oxidoreductase (decarboxylating), EC 1.1.1.42
   NADP + Isocitrate <-> NADPH + H+ + Oxalosuccinate  (cytosol)
   Genes: DLBDDB_20735

8. oxalosuccinate carboxy-lyase (2-oxoglutarate-forming), EC 1.1.1.42, 4.1.1.-
   H+ + Oxalosuccinate -> CO2 + 2-Oxoglutarate  (cytosol)
   Genes: DLBDDB_20735

9. 2-oxoglutarate:ferredoxin oxidoreductase (decarboxylating), EC 1.2.7.3
   CoA + 2-Oxoglutarate + 2 Oxidizedferredoxin -> CO2 + H+ + Succinyl-CoA + 2 Reducedferredoxin  (cytosol)
   Genes: (DLBDDB_05500 or DLBDDB_17535) and (DLBDDB_05495 or DLBDDB_17530) and (DLBDDB_05500 or DLBDDB_17520) and DLBDDB_17515

10. Succinate:CoA ligase (ADP-forming), EC 6.2.1.5
   ATP + CoA + Succinate -> ADP + Phosphate + Succinyl-CoA  (cytosol)

Genes: DLBDDB_20735, DLBDDB_04865, DLBDDB_06415, DLBDDB_06890, DLBDDB_00360, DLBDDB_20740, DLBDDB_20730, DLBDDB_05500, DLBDDB_17535, DLBDDB_05495, DLBDDB_17530, DLBDDB_17520, DLBDDB_17515